Cardiolipin Biosynthesis CL(i-15:0/i-19:0/i-19:0/i-24:0) (PW554489)

Organism: Mus musculus
Category: Metabolic
Propagated by homology from PW496321

Summary:
Cardiolipin (CL) is an important component of the inner mitochondrial membrane where it constitutes about 20% of the total lipid composition. It is essential for the optimal function of numerous enzymes that are involved in mitochondrial energy metabolism (Wikipedia). Cardiolipin biosynthesis occurs mainly in the mitochondria, but there also exists an alternative synthesis route for CDP-diacylglycerol that takes place in the endoplasmic reticulum. This second route may supplement this pathway. All membrane-localized enzymes are coloured dark green in the image. First, dihydroxyacetone phosphate (or glycerone phosphate) from glycolysis is used by the cytosolic enzyme glycerol-3-phosphate dehydrogenase [NAD(+)] to synthesize sn-glycerol 3-phosphate. Second, the mitochondrial outer membrane enzyme glycerol-3-phosphate acyltransferase esterifies an acyl-group to the sn-1 position of sn-glycerol 3-phosphate to form 1-acyl-sn-glycerol 3-phosphate (lysophosphatidic acid or LPA). Third, the enzyme 1-acyl-sn-glycerol-3-phosphate acyltransferase converts LPA into phosphatidic acid (PA or 1,2-diacyl-sn-glycerol 3-phosphate) by esterifying an acyl-group to the sn-2 position of the glycerol backbone. PA is then transferred to the inner mitochondrial membrane to continue cardiolipin synthesis. Fourth, magnesium-dependent phosphatidate cytidylyltransferase catalyzes the conversion of PA into CDP-diacylglycerol. Fifth, CDP-diacylglycerol--glycerol-3-phosphate 3-phosphatidyltransferase synthesizes phosphatidylglycerophosphate (PGP). Sixth, phosphatidylglycerophosphatase and protein-tyrosine phosphatase dephosphorylates PGP to form phosphatidylglycerol (PG). Last, cardiolipin synthase catalyzes the synthesis of cardiolipin by transferring a phosphatidyl group from a second CDP-diacylglycerol to PG. It requires a divalent metal cation cofactor.

Reactions among these elements:
1. Dihydroxyacetone phosphate + NADH => Glycerol 3-phosphate + NAD; catalyst: Glycerol-3-phosphate dehydrogenase [NAD(+)], cytoplasmic (Gpd1)
2. Isopentadecanoyl-CoA + Glycerol 3-phosphate => Coenzyme A + LysoPA(i-15:0/0:0); catalyst: Glycerol-3-phosphate acyltransferase

Proteins:
Glycerol-3-phosphate dehydrogenase [NAD(+)], cytoplasmic (Gpd1, P13707); Glycerol-3-phosphate dehydrogenase [NAD(+)], cytoplasmic (Gpd1, Q5DTS5); 1-Acyl-sn-glycerol-3-phosphate acyltransferase epsilon (Agpat5, Q9D1E8); 1-acyl-sn-glycerol-3-phosphate acyltransferase epsilon (Agpat5, Q8CGN6); Phosphatidate cytidylyltransferase 2 (Cds2, Q99L43); Phosphatidate cytidylyltransferase 2 (Cds2, Q6NSU1); CDP-diacylglycerol--glycerol-3-phosphate 3-phosphatidyltransferase, mitochondrial (Pgs1, Q8BHF7); CDP-diacylglycerol--glycerol-3-phosphate 3-phosphatidyltransferase, mitochondrial (Pgs1, Q8R4R7); Phosphatidylglycerophosphatase and protein-tyrosine phosphatase 1 (Ptpmt1, Q66GT5); Phosphatidylglycerophosphatase and protein-tyrosine phosphatase 1 (Ptpmt1, Q9D622); Glycerol-3-phosphate acyltransferase; Cardiolipin synthase

Genes in the diagram:
Gpam, Crls1

Metabolites:
CDP-DG(i-15:0/i-19:0); CDP-DG(i-19:0/i-24:0); Coenzyme A; Cytidine monophosphate; Cytidine triphosphate; Dihydroxyacetone phosphate; Glycerol 3-phosphate; Hydrogen Ion; Isononadecanoyl-CoA; Isopentadecanoyl-CoA; LysoPA(i-15:0/0:0); NAD; NADH; PG(16:0/16:0); Phosphate; Pyrophosphate; Water